fatty acid beta-oxidation II (peroxisome) in an organism or community that the file does not name
Subsystem of 1496.3126.PATRIC.KEGGprot.bhi (csbl/cdifficile_diet_interactions), a genome-scale metabolic model of an organism or community that the file does not name. It holds 3 reactions and 6 genes.
The model file names no subsystems; reactions are grouped by the subsystem or pathway that their identifiers have in BiGG, VMH, KEGG or MetaCyc, so a group may be only a fragment of its pathway.
Identifiers like psyt:DSAG12_01122 are KEGG genes, often of other species, which seem to stand in for this genome's matching genes.

- Myristoyl-CoA + O2 => H2O2 + (2E)-Tetradecenoyl-CoA in the cytosol. Acyl-Coa Oxidase (EC 1.3.3.6), encoded by psyt:DSAG12_01122.
- Palmitoyl-CoA + O2 => (2E)-Hexadecenoyl-CoA + H2O2 in the cytosol. Acyl-Coa Oxidase (EC 1.3.3.6), encoded by psyt:DSAG12_01122.
- Hexanoyl-CoA + O2 => (2E)-Hexenoyl-CoA + H2O2 in the cytosol. Acyl-Coa Oxidase (EC 1.3.3.6), encoded by psyt:DSAG12_01122 or nth:Nther_1881 or fnu:FN1424 or ctc:CTC_01387 or acac:EYQ97_00785 or cdc:CD196_0931.

Genes: psyt:DSAG12_01122, nth:Nther_1881, fnu:FN1424, ctc:CTC_01387, acac:EYQ97_00785, cdc:CD196_0931